One subsystem of AGORA2 Streptococcus pneumoniae GA52306, a genome-scale metabolic model of Streptococcus pneumoniae GA52306, version 2.01: 23 reactions and 17 genes.

- chorismate + L-glutamine -> 4-amino-4-deoxychorismate + L-glutamate in the cytosol. 4-amino-4-deoxychorismate synthase (EC 2.6.1.85), encoded by 760856.3.1730_21.peg or 760856.3.648_22.peg.
- 4-amino-4-deoxychorismate -> 4-Aminobenzoate + H+ + Pyruvate in the cytosol. 4-aminobenzoate synthase (EC 4.1.3.38), encoded by 760856.3.648_22.peg.
- 2-Amino-4-hydroxy-6-hydroxymethyl-7,8-dihydropteridine + 4-Aminobenzoate -> Dihydropteroate + H2O in the cytosol. dihydropteroate synthase (EC 2.5.1.15), encoded by SPAR115_RS04825.
- ATP + Dihydropteroate + L-glutamate -> ADP + 7,8-Dihydrofolate + H+ + phosphate in the cytosol. dihydrofolate synthase (EC 6.3.2.12), encoded by 760856.3.219_11_19.peg or 760856.3.314_11_19.peg.
- 7,8-Dihydrofolate + NADP+ <-> Folate + NADPH in the cytosol. dihydrofolate reductase (EC 1.5.1.3), encoded by SPAR115_RS10475.
- 7,8-Dihydrofolate + H+ + NADPH <-> NADP+ + 5,6,7,8-Tetrahydrofolate in the cytosol. Dihydrofolate Reductase (EC 1.5.1.3), encoded by 760856.3.1489_12.peg.
- ATP + L-glutamate + 5,6,7,8-Tetrahydrofolate -> ADP + H+ + phosphate + Tetrahydrofolyl-[Glu](2) in the cytosol. TetrahydrofolateL-glutamate gamma-ligase (ADP-forming) (EC 6.3.2.17), encoded by 760856.3.219_11_19.peg or 760856.3.314_11_19.peg.
- ATP + Formate + 5,6,7,8-Tetrahydrofolate -> 10-Formyltetrahydrofolate + ADP + phosphate in the cytosol. Formate-Tetrahydrofolate Ligase (EC 6.3.2.17), encoded by SPAR115_RS08905.
- 10-Formyltetrahydrofolate + ATP + 4 L-glutamate -> 10-formyltetrahydrofolate-[Glu](5) + ADP + 3 H2O + H+ + phosphate in the cytosol. Folylpolyglutamate Synthetase (10Fthf) (EC 6.3.2.17), encoded by (SPAR115_RS04380 or SPAR115_RS04830) and (SPAR115_RS04380 or SPAR115_RS04830).
- H2O + 5,10-Methenyltetrahydrofolate <-> 10-Formyltetrahydrofolate + H+ in the cytosol. Methenyltetrahydrofolate Cyclohydrolase (EC 3.5.4.9), encoded by SPAR115_RS08905 or (SPAR115_RS07110 and SPAR115_RS07110).
- 2-Amino-4-hydroxy-6-hydroxymethyl-7,8-dihydropteridine diphosphate + 4-Aminobenzoate -> Dihydropteroate + Diphosphate in the cytosol. dihydropteroate synthase (EC 2.5.1.15), encoded by 760856.3.313.peg.
- meso-2,6-Diaminoheptanedioate + H2O + NADP+ <-> H+ + L-2-Amino-6-oxopimelate + NADPH + Ammonium in the cytosol. Meso-diaminopimelate D-dehydrogenase (EC 1.4.1.16), encoded by 760856.3.1894.peg.
- 7,8-dihydroneopterin 3-triphosphate(4-) + H2O -> Dihydroneopterin monophosphate + H+ + Diphosphate in the cytosol. Dihydroneopterin triphosphate pyrophosphatase (EC 3.6.1.-), no gene assigned.
- Dihydroneopterin monophosphate + H2O -> Dihydroneopterin + phosphate in the cytosol. Dihydroneopterin monophosphate dephosphorylase (EC 3.6.1.-), no gene assigned.
- Dihydroneopterin -> 2-Amino-4-hydroxy-6-hydroxymethyl-7,8-dihydropteridine + glycolaldehyde in the cytosol. dihydroneopterin aldolase (EC 4.1.2.25), encoded by 760856.3.317_7.peg.
- 2-Amino-4-hydroxy-6-hydroxymethyl-7,8-dihydropteridine + ATP -> 2-Amino-4-hydroxy-6-hydroxymethyl-7,8-dihydropteridine diphosphate + AMP + H+ in the cytosol. 2-amino-4-hydroxy-6-hydroxymethyldihydropteridine diphosphokinase (EC 2.7.6.3), encoded by 760856.3.317_7.peg.
- 5-formyltetrahydrofolate(2-) + ATP -> ADP + 5,10-Methenyltetrahydrofolate + phosphate in the cytosol. 5-Formethyltetrahydrofolate Cyclo-Ligase (EC 6.3.3.2), encoded by SPAR115_RS13315.
- 5,10-Methylenetetrahydrofolate + NADP+ <-> 5,10-Methenyltetrahydrofolate + NADPH in the cytosol. Methylenetetrahydrofolate Dehydrogenase (NADP) (EC 1.5.1.5), encoded by SPAR115_RS07110 and SPAR115_RS07110.
- 5-Methyltetrahydrofolate + NADP+ <-> 2 H+ + 5,10-Methylenetetrahydrofolate + NADPH in the cytosol. methylenetetrahydrofolate reductase NADPH2 (EC 1.5.1.20), encoded by SPAR115_RS06025.
- GTP + H2O -> Formamidopyrimidine nucleoside triphosphate in the cytosol. GTP 7, 8-8, 9-Dihydrolase (EC 3.5.4.16), encoded by SPAR115_RS04835.
- Formamidopyrimidine nucleoside triphosphate + H2O -> 2,5-Diaminopyrimidine nucleoside triphosphate + Formate + H+ in the cytosol. Formamidopyrimidine Nucleoside Triphosphate 7, 8-8, 9-Dihydrolase (EC 3.5.4.16), encoded by SPAR115_RS04835.
- 2,5-Diaminopyrimidine nucleoside triphosphate -> 2,5-Diamino-6-(5-triphosphoryl-3,4-trihydroxy-2-oxopentyl)- amino-4-oxopyrimidine in the cytosol. GTP 7, 8-8, 9-Dihydrolase (EC 3.5.4.16), encoded by SPAR115_RS04835.
- 7,8-dihydroneopterin 3-triphosphate(4-) + H2O -> 2,5-Diamino-6-(5-triphosphoryl-3,4-trihydroxy-2-oxopentyl)- amino-4-oxopyrimidine in the cytosol. 2-Amino-4-Hydroxy-6- (Erythro-1, 2, 3-Trihydroxypropyl) Dihydropteridine Triphosphate 7, 8-8, 9-Dihydrolase (EC 3.5.4.16), encoded by SPAR115_RS04835.

Genes: 760856.3.648_22.peg, 760856.3.1730_21.peg, 760856.3.1894.peg, SPAR115_RS10475, 760856.3.1489_12.peg, 760856.3.219_11_19.peg, 760856.3.314_11_19.peg, 760856.3.317_7.peg, SPAR115_RS04825, 760856.3.313.peg, SPAR115_RS04380, SPAR115_RS04830, SPAR115_RS13315, SPAR115_RS08905, SPAR115_RS06025, SPAR115_RS07110, SPAR115_RS04835

Subsystem: Folate metabolism